Novobiocin biosynthesis in Tsukamurella paurometabola (strain ATCC 8368 / DSM 20162 / JCM 10117 / NBRC 16120 / NCTC 13040)
Subsystem of Path2Models BMID000000140812, a genome-scale metabolic model of Tsukamurella paurometabola (strain ATCC 8368 / DSM 20162 / JCM 10117 / NBRC 16120 / NCTC 13040). It holds 2 reactions and 4 genes.
The model assigns no subsystems; reactions are grouped by the KEGG pathway of their KEGG reaction, so a group may be only a fragment of its pathway. Arrows are two-way because the pipeline did not curate directions.

- 2-oxoglutarate + L-tyrosine zwitterion <-> 3-(4-hydroxyphenyl)pyruvate + L-glutamate in the intracellular. L-tyrosine:2-oxoglutarate aminotransferase (EC 2.6.1.1, 2.6.1.5, 2.6.1.57, 2.6.1.9), encoded by Tpau_2024 or Tpau_4075. KEGG R00734.
- prephenate + NAD(+) <-> NADH(2-) + CO(2) + 3-(4-hydroxyphenyl)pyruvate in the intracellular. Prephenate:NAD+ oxidoreductase(decarboxylating) (EC 1.3.1.12, 1.3.1.43, 1.3.1.52), encoded by Tpau_4050 or MetaCyc_GI2W_4094_MONOMER. KEGG R01728.